Beta oxidation of even-chain fatty acids (mitochondrial) in Homo sapiens
Subsystem of blankName (saracardoso/Metabolic_Models), a genome-scale metabolic model of Homo sapiens. It holds 59 reactions and 13 genes.

1. MAR03107, EC 1.3.8.7, 1.3.8.8, 1.3.8.9, 1.3.99.-
   docosanoyl-CoA + FAD → (2E)-docosenoyl-CoA + FADH2  (mitochondria)
   Genes: ACADVL or ACADL or ACADM or ACAD9

2. MAR03108, EC 4.2.1.17
   (2E)-docosenoyl-CoA + H2O → 3-hydroxydocosanoyl-CoA  (mitochondria)
   Genes: HADHA and EHHADH and ECHS1

3. MAR03109, EC 1.1.1.35, 1.1.1.211
   3-hydroxydocosanoyl-CoA + NAD+ → 3-oxodocosanoyl-CoA + H+ + NADH  (mitochondria)
   Genes: HSD17B10 and HADHA and HADH

4. MAR03110, EC 2.3.1.16, 1.1.1.211
   3-oxodocosanoyl-CoA + CoA → acetyl-CoA + eicosanoyl-CoA  (mitochondria)
   Genes: HADHA and HADHB and ACAA2

5. MAR03111, EC 1.3.8.7, 1.3.8.8, 1.3.8.9, 1.3.99.-
   eicosanoyl-CoA + FAD → (2E)-eicosenoyl-CoA + FADH2  (mitochondria)
   Genes: ACADVL or ACADL or ACADM or ACAD9

6. MAR03112, EC 4.2.1.17
   (2E)-eicosenoyl-CoA + H2O → 3-hydroxyeicosanoyl-CoA  (mitochondria)
   Genes: HADHA and EHHADH and ECHS1

7. MAR03113, EC 1.1.1.35, 1.1.1.211
   3-hydroxyeicosanoyl-CoA + NAD+ → 3-oxoeicosanoyl-CoA + H+ + NADH  (mitochondria)
   Genes: HSD17B10 and HADHA and HADH

8. MAR03114, EC 2.3.1.16, 1.1.1.211
   3-oxoeicosanoyl-CoA + CoA → acetyl-CoA + stearoyl-CoA  (mitochondria)
   Genes: HADHA and HADHB and ACAA2

9. MAR03115, EC 1.3.8.7, 1.3.8.8, 1.3.8.9, 1.3.99.-
   FAD + stearoyl-CoA → (2E)-octadecenoyl-CoA + FADH2  (mitochondria)
   Genes: ACADVL or ACADL or ACADM or ACAD9 Closed in the default model.

10. MAR03116, EC 4.2.1.17
   (2E)-octadecenoyl-CoA + H2O → 3-hydroxyoctadecanoyl-CoA  (mitochondria)
   Genes: HADHA and EHHADH and ECHS1

11. MAR03117, EC 1.1.1.35, 1.1.1.211
   3-hydroxyoctadecanoyl-CoA + NAD+ → 3-oxooctadecanoyl-CoA + H+ + NADH  (mitochondria)
   Genes: HSD17B10 and HADHA and HADH

12. MAR03118, EC 2.3.1.16, 1.1.1.211
   3-oxooctadecanoyl-CoA + CoA → acetyl-CoA + palmitoyl-CoA  (mitochondria)
   Genes: HADHA and HADHB and ACAA2

13. MAR03121, EC 1.3.8.7, 1.3.8.8, 1.3.8.9, 1.3.99.-
   FAD + palmitoyl-CoA → (2E)-hexadecenoyl-CoA + FADH2  (mitochondria)
   Genes: ACADVL or ACADL or ACADM or ACAD9
   Evidence: PMID 13295225, 1540149 Closed in the default model.

14. MAR03122, EC 4.2.1.17
   (2E)-hexadecenoyl-CoA + H2O → (S)-3-hydroxyhexadecanoyl-CoA  (mitochondria)
   Genes: HADHA and EHHADH and ECHS1
   Evidence: PMID 8012501, 8188243, 1550553

15. MAR03123, EC 1.1.1.35, 1.1.1.211
   (S)-3-hydroxyhexadecanoyl-CoA + NAD+ → 3-oxopalmitoyl-CoA + H+ + NADH  (mitochondria)
   Genes: HSD17B10 and HADHA and HADH
   Evidence: PMID 10231530, 10329704, 1550553, 1651711, 7150615, 8188243, 8687463, 9553139

16. MAR03125, EC 2.3.1.16, 1.1.1.211
   3-oxopalmitoyl-CoA + CoA → acetyl-CoA + myristoyl-CoA  (mitochondria)
   Genes: HADHA and HADHB and ACAA2
   Evidence: PMID 10706581, 1121274, 1679347, 3194209, 6378901, 8241273

17. MAR03128, EC 1.3.8.7, 1.3.8.8, 1.3.8.9, 1.3.99.-
   FAD + myristoyl-CoA → (2E)-tetradecenoyl-CoA + FADH2  (mitochondria)
   Genes: ACADVL or ACADL or ACADM or ACAD9
   Evidence: PMID 13295225, 1540149 Closed in the default model.

18. MAR03129, EC 4.2.1.17
   (2E)-tetradecenoyl-CoA + H2O → (S)-3-hydroxytetradecanoyl-CoA  (mitochondria)
   Genes: HADHA and EHHADH and ECHS1
   Evidence: PMID 8012501, 8188243, 1550553

19. MAR03130, EC 1.1.1.35, 1.1.1.211
   (S)-3-hydroxytetradecanoyl-CoA + NAD+ → 3-oxotetradecanoyl-CoA + H+ + NADH  (mitochondria)
   Genes: HSD17B10 and HADHA and HADH
   Evidence: PMID 10231530, 10329704, 1550553, 1651711, 7150615, 8188243, 8687463, 9553139, 1550553

20. MAR03132, EC 2.3.1.16, 1.1.1.211
   3-oxotetradecanoyl-CoA + CoA → acetyl-CoA + lauroyl-CoA  (mitochondria)
   Genes: HADHA and HADHB and ACAA2
   Evidence: PMID 1121274, 1679347, 3194209, 6378901, 8241273, 1550553

21. MAR03135, EC 1.3.8.7, 1.3.8.8, 1.3.8.9, 1.3.99.-
   FAD + lauroyl-CoA → (2E)-dodecenoyl-CoA + FADH2  (mitochondria)
   Genes: ACADVL or ACADL or ACADM or ACAD9
   Evidence: PMID 13295225, 1540149 Closed in the default model.

22. MAR03136, EC 4.2.1.17
   (2E)-dodecenoyl-CoA + H2O → (S)-3-hydroxydodecanoyl-CoA  (mitochondria)
   Genes: HADHA and EHHADH and ECHS1
   Evidence: PMID 8012501, 8188243, 13295248

23. MAR03137, EC 1.1.1.35, 1.1.1.211
   (S)-3-hydroxydodecanoyl-CoA + NAD+ → 3-oxododecanoyl-CoA + H+ + NADH  (mitochondria)
   Genes: HSD17B10 and HADHA and HADH
   Evidence: PMID 10231530, 10329704, 1550553, 1651711, 7150615, 8188243, 8687463, 9553139, 8687463

24. MAR03139, EC 2.3.1.16, 1.1.1.211
   3-oxododecanoyl-CoA + CoA → acetyl-CoA + decanoyl-CoA  (mitochondria)
   Genes: HADHA and HADHB and ACAA2
   Evidence: PMID 1121274, 1679347, 3194209, 6378901, 8241273, 1550553

25. MAR03142, EC 1.3.8.7, 1.3.99.-
   decanoyl-CoA + FAD → (2E)-decenoyl-CoA + FADH2  (mitochondria)
   Genes: ACADM or ACAD9
   Evidence: PMID 13295225, 3597357 Closed in the default model.

26. MAR03143, EC 4.2.1.17
   (2E)-decenoyl-CoA + H2O → (S)-hydroxydecanoyl-CoA  (mitochondria)
   Genes: HADHA and EHHADH and ECHS1
   Evidence: PMID 8012501, 8188243, 13295248

27. MAR03144, EC 1.1.1.35, 1.1.1.211
   (S)-hydroxydecanoyl-CoA + NAD+ → 3-oxodecanoyl-CoA + H+ + NADH  (mitochondria)
   Genes: HSD17B10 and HADHA and HADH
   Evidence: PMID 10231530, 10329704, 1550553, 1651711, 7150615, 8188243, 8687463, 9553139, 8687463

28. MAR03146, EC 2.3.1.16, 1.1.1.211
   3-oxodecanoyl-CoA + CoA → acetyl-CoA + octanoyl-CoA  (mitochondria)
   Genes: HADHA and HADHB and ACAA2
   Evidence: PMID 1121274, 1679347, 3194209, 6378901, 8241273, 1550553

29. MAR03149, EC 1.3.8.7, 1.3.99.-
   FAD + octanoyl-CoA → (2E)-octenoyl-CoA + FADH2  (mitochondria)
   Genes: ACADM or ACAD9
   Evidence: PMID 13295225, 3597357 Closed in the default model.

30. MAR03150, EC 4.2.1.17
   (2E)-octenoyl-CoA + H2O → (S)-hydroxyoctanoyl-CoA  (mitochondria)
   Genes: HADHA and EHHADH and ECHS1
   Evidence: PMID 8012501, 8188243, 13295248

31. MAR03151, EC 1.1.1.35, 1.1.1.211
   (S)-hydroxyoctanoyl-CoA + NAD+ → 3-oxooctanoyl-CoA + H+ + NADH  (mitochondria)
   Genes: HSD17B10 and HADHA and HADH
   Evidence: PMID 10231530, 10329704, 1550553, 1651711, 7150615, 8188243, 8687463, 9553139, 8687463

32. MAR03153, EC 2.3.1.16, 1.1.1.211
   3-oxooctanoyl-CoA + CoA → acetyl-CoA + hexanoyl-CoA  (mitochondria)
   Genes: HADHA and HADHB and ACAA2
   Evidence: PMID 1121274, 1679347, 3194209, 6378901, 8241273, 1550553

33. MAR03156, EC 1.3.8.5
   FAD + hexanoyl-CoA → (2E)-hexenoyl-CoA + FADH2  (mitochondria)
   Genes: ACADSB
   Evidence: PMID 13295225, 3597357 Closed in the default model.

34. MAR03157, EC 4.2.1.17
   (2E)-hexenoyl-CoA + H2O → (S)-hydroxyhexanoyl-CoA  (mitochondria)
   Genes: HADHA and EHHADH and ECHS1
   Evidence: PMID 8012501, 8188243, 13295248

35. MAR03158, EC 1.1.1.35, 1.1.1.211
   (S)-hydroxyhexanoyl-CoA + NAD+ → 3-oxohexanoyl-CoA + H+ + NADH  (mitochondria)
   Genes: HSD17B10 and HADHA and HADH
   Evidence: PMID 10231530, 10329704, 1550553, 1651711, 7150615, 8188243, 8687463, 9553139, 8687463

36. MAR03160, EC 2.3.1.16, 1.1.1.211
   3-oxohexanoyl-CoA + CoA → acetyl-CoA + butyryl-CoA  (mitochondria)
   Genes: HADHA and HADHB and ACAA2
   Evidence: PMID 10806397, 1121274, 1679347, 1735445, 1979337, 2048733, 3194209, 6378901, 8241273, 1550553

37. MAR03398, EC 4.2.1.17, 1.1.1.35, 1.1.1.211, 1.3.8.7, 1.3.8.8, 1.3.8.9, 2.3.1.16
   (9E)-tetradecenoyl-CoA + 6 CoA + 5 FAD + 6 H2O + 6 NAD+ → 7 acetyl-CoA + 5 FADH2 + 6 H+ + 6 NADH  (mitochondria)
   Genes: ACAA1 or HSD17B10 or ACADVL or HADHA or ACADL or ACADM or ECHS1 or HADHB or HADH or ACAA2 or ACAD9 Closed in the default model.

38. MAR03406, EC 4.2.1.17, 1.1.1.35, 1.1.1.211, 1.3.8.7, 1.3.8.8, 1.3.8.9, 2.3.1.16
   (13Z)-octadecenoyl-CoA + 8 CoA + 7 FAD + 8 H2O + 8 NAD+ → 9 acetyl-CoA + 7 FADH2 + 8 H+ + 8 NADH  (mitochondria)
   Genes: ACAA1 or HSD17B10 or ACADVL or HADHA or ACADL or ACADM or ECHS1 or HADHB or HADH or ACAA2 or ACAD9 Closed in the default model.

39. MAR03407, EC 4.2.1.17, 1.1.1.35, 1.1.1.211, 1.3.8.7, 1.3.8.8, 1.3.8.9, 2.3.1.16
   (9E)-octadecenoyl-CoA + 8 CoA + 7 FAD + 8 H2O + 8 NAD+ → 9 acetyl-CoA + 7 FADH2 + 8 H+ + 8 NADH  (mitochondria)
   Genes: ACAA1 or HSD17B10 or ACADVL or HADHA or ACADL or ACADM or ECHS1 or HADHB or HADH or ACAA2 or ACAD9 Closed in the default model.

40. MAR03408, EC 4.2.1.17, 1.1.1.35, 1.1.1.211, 1.3.8.7, 1.3.8.8, 1.3.8.9, 2.3.1.16
   (7Z)-octadecenoyl-CoA + 8 CoA + 7 FAD + 8 H2O + 8 NAD+ → 9 acetyl-CoA + 7 FADH2 + 8 H+ + 8 NADH  (mitochondria)
   Genes: ACAA1 or HSD17B10 or ACADVL or HADHA or ACADL or ACADM or ECHS1 or HADHB or HADH or ACAA2 or ACAD9 Closed in the default model.

41. MAR03409, EC 4.2.1.17, 1.1.1.35, 1.1.1.211, 1.3.8.7, 1.3.8.8, 1.3.8.9, 2.3.1.16
   (6Z,9Z)-octadecadienoyl-CoA + 8 CoA + 6 FAD + 8 H2O + 8 NAD+ → 9 acetyl-CoA + 6 FADH2 + 8 H+ + 8 NADH  (mitochondria)
   Genes: ACAA1 or HSD17B10 or ACADVL or HADHA or ACADL or ACADM or ECHS1 or HADHB or HADH or ACAA2 or ACAD9 Closed in the default model.

42. MAR03411, EC 4.2.1.17, 1.1.1.35, 1.1.1.211, 1.3.8.7, 1.3.8.8, 1.3.8.9, 2.3.1.16
   9-eicosenoyl-CoA + 9 CoA + 8 FAD + 9 H2O + 9 NAD+ → 10 acetyl-CoA + 8 FADH2 + 9 H+ + 9 NADH  (mitochondria)
   Genes: ACAA1 or HSD17B10 or ACADVL or HADHA or ACADL or ACADM or ECHS1 or HADHB or HADH or ACAA2 or ACAD9 Closed in the default model.

43. MAR03413, EC 4.2.1.17, 1.1.1.35, 1.1.1.211, 1.3.8.7, 1.3.8.8, 1.3.8.9, 2.3.1.16
   (8Z,11Z)-eicosadienoyl-CoA + 9 CoA + 7 FAD + 9 H2O + 9 NAD+ → 10 acetyl-CoA + 7 FADH2 + 9 H+ + 9 NADH  (mitochondria)
   Genes: ACAA1 or HSD17B10 or ACADVL or HADHA or ACADL or ACADM or ECHS1 or HADHB or HADH or ACAA2 or ACAD9 Closed in the default model.

44. MAR03414, EC 4.2.1.17, 1.1.1.35, 1.1.1.211, 1.3.8.7, 1.3.8.8, 1.3.8.9, 2.3.1.16
   (5Z,8Z,11Z)-eicosatrienoyl-CoA + 9 CoA + 6 FAD + 9 H2O + 9 NAD+ → 10 acetyl-CoA + 6 FADH2 + 9 H+ + 9 NADH  (mitochondria)
   Genes: ACAA1 or HSD17B10 or ACADVL or HADHA or ACADL or ACADM or ECHS1 or HADHB or HADH or ACAA2 or ACAD9 Closed in the default model.

45. MAR03416, EC 4.2.1.17, 1.1.1.35, 1.1.1.211, 1.3.8.7, 1.3.8.8, 1.3.8.9, 2.3.1.16
   (11Z)-docosenoyl-CoA + 10 CoA + 9 FAD + 10 H2O + 10 NAD+ → 11 acetyl-CoA + 9 FADH2 + 10 H+ + 10 NADH  (mitochondria)
   Genes: ACAA1 or HSD17B10 or ACADVL or HADHA or ACADL or ACADM or ECHS1 or HADHB or HADH or ACAA2 or ACAD9 Closed in the default model.

46. MAR03421, EC 4.2.1.17, 1.1.1.35, 1.1.1.211, 1.3.8.7, 1.3.8.8, 1.3.8.9, 2.3.1.16
   (7Z,10Z,13Z,16Z)-docosatetraenoyl-CoA + 10 CoA + 6 FAD + 10 H2O + 10 NAD+ → 11 acetyl-CoA + 6 FADH2 + 10 H+ + 10 NADH  (mitochondria)
   Genes: ACAA1 or HSD17B10 or ACADVL or HADHA or ACADL or ACADM or ECHS1 or HADHB or HADH or ACAA2 or ACAD9 Closed in the default model.

47. MAR03422, EC 4.2.1.17, 1.1.1.35, 1.1.1.211, 1.3.8.7, 1.3.8.8, 1.3.8.9, 2.3.1.16
   (4Z,7Z,10Z,13Z,16Z)-docosapentaenoyl-CoA + 10 CoA + 5 FAD + 10 H2O + 10 NAD+ → 11 acetyl-CoA + 5 FADH2 + 10 H+ + 10 NADH  (mitochondria)
   Genes: ACAA1 or HSD17B10 or ACADVL or HADHA or ACADL or ACADM or ECHS1 or HADHB or HADH or ACAA2 or ACAD9 Closed in the default model.

48. MAR03423, EC 4.2.1.17, 1.1.1.35, 1.1.1.211, 1.3.8.7, 1.3.8.8, 1.3.8.9, 2.3.1.16
   (11Z,14Z)-eicosadienoyl-CoA + 9 CoA + 7 FAD + 9 H2O + 9 NAD+ → 10 acetyl-CoA + 7 FADH2 + 9 H+ + 9 NADH  (mitochondria)
   Genes: ACAA1 or HSD17B10 or ACADVL or HADHA or ACADL or ACADM or ECHS1 or HADHB or HADH or ACAA2 or ACAD9 Closed in the default model.

49. MAR03424, EC 4.2.1.17, 1.1.1.35, 1.1.1.211, 1.3.8.7, 1.3.8.8, 1.3.8.9, 2.3.1.16
   (13Z,16Z)-docosadienoyl-CoA + 10 CoA + 8 FAD + 10 H2O + 10 NAD+ → 11 acetyl-CoA + 8 FADH2 + 10 H+ + 10 NADH  (mitochondria)
   Genes: ACAA1 or HSD17B10 or ACADVL or HADHA or ACADL or ACADM or ECHS1 or HADHB or HADH or ACAA2 or ACAD9 Closed in the default model.

50. MAR03425, EC 4.2.1.17, 1.1.1.35, 1.1.1.211, 1.3.8.7, 1.3.8.8, 1.3.8.9, 2.3.1.16
   10,13,16-docosatrienoyl-CoA + 10 CoA + 7 FAD + 10 H2O + 10 NAD+ → 11 acetyl-CoA + 7 FADH2 + 10 H+ + 10 NADH  (mitochondria)
   Genes: ACAA1 or HSD17B10 or ACADVL or HADHA or ACADL or ACADM or ECHS1 or HADHB or HADH or ACAA2 or ACAD9 Closed in the default model.

51. MAR03426, EC 4.2.1.17, 1.1.1.35, 1.1.1.211, 1.3.8.7, 1.3.8.8, 1.3.8.9, 2.3.1.16
   8 CoA + 5 FAD + 8 H2O + linolenoyl-CoA + 8 NAD+ → 9 acetyl-CoA + 5 FADH2 + 8 H+ + 8 NADH  (mitochondria)
   Genes: ACAA1 or HSD17B10 or ACADVL or HADHA or ACADL or ACADM or ECHS1 or HADHB or HADH or ACAA2 or ACAD9 Closed in the default model.

52. MAR09719, EC 4.2.1.17, 1.1.1.35, 1.1.1.211, 1.3.8.7, 1.3.8.8, 1.3.8.9, 2.3.1.16
   (6Z,9Z,12Z,15Z)-octadecatetraenoyl-CoA + 8 CoA + 4 FAD + 8 H2O + 8 NAD+ → 9 acetyl-CoA + 4 FADH2 + 8 H+ + 8 NADH  (mitochondria)
   Genes: ACAA1 or HSD17B10 or ACADVL or HADHA or ACADL or ACADM or ECHS1 or HADHB or HADH or ACAA2 or ACAD9 Closed in the default model.

53. MAR03427, EC 4.2.1.17, 1.1.1.35, 1.1.1.211, 1.3.8.7, 1.3.8.8, 1.3.8.9, 2.3.1.16
   (8Z,11Z,14Z,17Z)-eicosatetraenoyl-CoA + 9 CoA + 5 FAD + 9 H2O + 9 NAD+ → 10 acetyl-CoA + 5 FADH2 + 9 H+ + 9 NADH  (mitochondria)
   Genes: ACAA1 or HSD17B10 or ACADVL or HADHA or ACADL or ACADM or ECHS1 or HADHB or HADH or ACAA2 or ACAD9 Closed in the default model.

54. MAR03428, EC 4.2.1.17, 1.1.1.35, 1.1.1.211, 1.3.8.7, 1.3.8.8, 1.3.8.9, 2.3.1.16
   (5Z,8Z,11Z,14Z,17Z)-eicosapentaenoyl-CoA + 9 CoA + 4 FAD + 9 H2O + 9 NAD+ → 10 acetyl-CoA + 4 FADH2 + 9 H+ + 9 NADH  (mitochondria)
   Genes: ACAA1 or HSD17B10 or ACADVL or HADHA or ACADL or ACADM or ECHS1 or HADHB or HADH or ACAA2 or ACAD9 Closed in the default model.

55. MAR03429, EC 4.2.1.17, 1.1.1.35, 1.1.1.211, 1.3.8.7, 1.3.8.8, 1.3.8.9, 2.3.1.16
   (7Z,10Z,13Z,16Z,19Z)-docosapentaenoyl-CoA + 10 CoA + 5 FAD + 10 H2O + 10 NAD+ → 11 acetyl-CoA + 5 FADH2 + 10 H+ + 10 NADH  (mitochondria)
   Genes: ACAA1 or HSD17B10 or ACADVL or HADHA or ACADL or ACADM or ECHS1 or HADHB or HADH or ACAA2 or ACAD9 Closed in the default model.

56. MAR03430, EC 4.2.1.17, 1.1.1.35, 1.1.1.211, 1.3.8.7, 1.3.8.8, 1.3.8.9, 2.3.1.16
   (4Z,7Z,10Z,13Z,16Z,19Z)-docosahexaenoyl-CoA + 10 CoA + 4 FAD + 10 H2O + 10 NAD+ → 11 acetyl-CoA + 4 FADH2 + 10 H+ + 10 NADH  (mitochondria)
   Genes: ACAA1 or HSD17B10 or ACADVL or HADHA or ACADL or ACADM or ECHS1 or HADHB or HADH or ACAA2 or ACAD9 Closed in the default model.

57. MAR03431, EC 4.2.1.17, 1.1.1.35, 1.1.1.211, 1.3.8.7, 1.3.8.8, 1.3.8.9, 2.3.1.16
   (11Z,14Z,17Z)-eicosatrienoyl-CoA + 9 CoA + 6 FAD + 9 H2O + 9 NAD+ → 10 acetyl-CoA + 6 FADH2 + 9 H+ + 9 NADH  (mitochondria)
   Genes: ACAA1 or HSD17B10 or ACADVL or HADHA or ACADL or ACADM or ECHS1 or HADHB or HADH or ACAA2 or ACAD9 Closed in the default model.

58. MAR03432, EC 4.2.1.17, 1.1.1.35, 1.1.1.211, 1.3.8.7, 1.3.8.8, 1.3.8.9, 2.3.1.16
   13,16,19-docosatrienoyl-CoA + 10 CoA + 7 FAD + 10 H2O + 10 NAD+ → 11 acetyl-CoA + 7 FADH2 + 10 H+ + 10 NADH  (mitochondria)
   Genes: ACAA1 or HSD17B10 or ACADVL or HADHA or ACADL or ACADM or ECHS1 or HADHB or HADH or ACAA2 or ACAD9 Closed in the default model.

59. MAR03433, EC 4.2.1.17, 1.1.1.35, 1.1.1.211, 1.3.8.7, 1.3.8.8, 1.3.8.9, 2.3.1.16
   10,13,16,19-docosatetraenoyl-CoA + 10 CoA + 6 FAD + 10 H2O + 10 NAD+ → 11 acetyl-CoA + 6 FADH2 + 10 H+ + 10 NADH  (mitochondria)
   Genes: ACAA1 or HSD17B10 or ACADVL or HADHA or ACADL or ACADM or ECHS1 or HADHB or HADH or ACAA2 or ACAD9 Closed in the default model.

Genes: ACADVL, ACADL, ACADM, ACAD9, HADHA, EHHADH, ECHS1, HSD17B10, HADH, HADHB, ACAA2, ACADSB, ACAA1